Pathway: Phenylalanine, tyrosine and tryptophan biosynthesis - Xylella fastidiosa MUL0034
KEGG pathway xfl00400
Organism: Xylella fastidiosa MUL0034 (Prokaryotes > Bacteria > other Gammaproteobacteria > Xylella)
Genes are placed on KEGG's reference pathway by orthology. The organism may not use every step.
Only part of this genome's gene assignments is listed here.
Class: Metabolism > Amino acid metabolism

[Shikimate pathway, phosphoenolpyruvate + erythrose-4P => chorismate (module M00022, complete in this genome)]
1. Phosphoenolpyruvate + D-Erythrose 4-phosphate => 2-Dehydro-3-deoxy-D-arabino-heptonate 7-phosphate. Phosphoenolpyruvate + D-Erythrose 4-phosphate + H2O <=> 2-Dehydro-3-deoxy-D-arabino-heptonate 7-phosphate + Orthophosphate (R01826, EC 2.5.1.54). Catalysed by 3-deoxy-7-phosphoheptulonate synthase: P303_11860.
2. 2-Dehydro-3-deoxy-D-arabino-heptonate 7-phosphate => 3-Dehydroquinate. 2-Dehydro-3-deoxy-D-arabino-heptonate 7-phosphate <=> 3-Dehydroquinate + Orthophosphate (R03083, EC 4.2.3.4). Catalysed by 3-dehydroquinate synthase: P303_02480.
3. 3-Dehydroquinate <=> 3-Dehydroshikimate. 3-Dehydroquinate <=> 3-Dehydroshikimate + H2O (R03084, EC 4.2.1.10). Catalysed by 3-dehydroquinate dehydratase II: P303_11770.
4. 3-Dehydroshikimate <=> Shikimate. Shikimate + NADP+ <=> 3-Dehydroshikimate + NADPH + H+ (R02413, EC 1.1.1.25). Catalysed by shikimate dehydrogenase: P303_07410.
5. Shikimate => Shikimate 3-phosphate. ATP + Shikimate <=> ADP + Shikimate 3-phosphate (R02412, EC 2.7.1.71). Catalysed by shikimate kinase: P303_02485.
6. Shikimate 3-phosphate <=> 5-O-(1-Carboxyvinyl)-3-phosphoshikimate. Phosphoenolpyruvate + Shikimate 3-phosphate <=> Orthophosphate + 5-O-(1-Carboxyvinyl)-3-phosphoshikimate (R03460, EC 2.5.1.19). Catalysed by 3-phosphoshikimate 1-carboxyvinyltransferase: P303_06495.
7. 5-O-(1-Carboxyvinyl)-3-phosphoshikimate => Chorismate. 5-O-(1-Carboxyvinyl)-3-phosphoshikimate <=> Chorismate + Orthophosphate (R01714, EC 4.2.3.5). Catalysed by chorismate synthase: P303_02620.

[Tryptophan biosynthesis, chorismate => tryptophan (module M00023, complete in this genome)]
1. Chorismate => Anthranilate. Chorismate + Ammonia <=> Anthranilate + Pyruvate + H2O (R00985, EC 4.1.3.27). Catalysed by anthranilate synthase component I: P303_04610, P303_11045; anthranilate synthase component II: P303_04605, P303_11040. Alternatively: Chorismate + L-Glutamine <=> Anthranilate + Pyruvate + L-Glutamate (R00986, EC 4.1.3.27). Catalysed by anthranilate synthase component I: P303_04610, P303_11045; anthranilate synthase component II: P303_04605, P303_11040.
2. Anthranilate <=> N-(5-Phospho-D-ribosyl)anthranilate. N-(5-Phospho-D-ribosyl)anthranilate + Diphosphate <=> Anthranilate + 5-Phospho-alpha-D-ribose 1-diphosphate (R01073, EC 2.4.2.18). Catalysed by anthranilate phosphoribosyltransferase: trpD (P303_11035).
3. N-(5-Phospho-D-ribosyl)anthranilate <=> 1-(2-Carboxyphenylamino)-1-deoxy-D-ribulose 5-phosphate (R03509, EC 5.3.1.24). Catalysed by phosphoribosylanthranilate isomerase: P303_02645.
4. 1-(2-Carboxyphenylamino)-1-deoxy-D-ribulose 5-phosphate <=> Indoleglycerol phosphate. 1-(2-Carboxyphenylamino)-1-deoxy-D-ribulose 5-phosphate <=> Indoleglycerol phosphate + CO2 + H2O (R03508, EC 4.1.1.48). Catalysed by indole-3-glycerol phosphate synthase: trpC (P303_11030).
5. Indoleglycerol phosphate <=> L-Tryptophan. L-Serine + Indoleglycerol phosphate <=> L-Tryptophan + D-Glyceraldehyde 3-phosphate + H2O (R02722, EC 4.2.1.20). Catalysed by tryptophan synthase alpha chain: trpA (P303_02660); tryptophan synthase beta chain: P303_02655.

[Phenylalanine biosynthesis, chorismate => phenylpyruvate => phenylalanine (module M00024, complete in this genome)]
1. Chorismate <=> Prephenate (R01715, EC 5.4.99.5). Catalysed by chorismate mutase: P303_01615; chorismate mutase / prephenate dehydratase: P303_06500.
2. Prephenate => Phenylpyruvate. Prephenate <=> Phenylpyruvate + H2O + CO2 (R01373, EC 4.2.1.51). Catalysed by chorismate mutase / prephenate dehydratase: P303_06500.
3. Phenylpyruvate <=> L-Phenylalanine. L-Phenylalanine + 2-Oxoglutarate <=> Phenylpyruvate + L-Glutamate (R00694, EC 2.6.1.57, 2.6.1.9). Catalysed by histidinol-phosphate aminotransferase: P303_06005; aromatic-amino-acid transaminase: P303_11815.

[Tyrosine biosynthesis, chorismate => HPP => tyrosine (module M00025, complete in this genome)]
1. Chorismate <=> Prephenate. Reaction R01715 (P303_01615, P303_06500), as in step 1 of module M00024.
2. Prephenate <=> 3-(4-Hydroxyphenyl)pyruvate. Prephenate + NAD+ <=> 3-(4-Hydroxyphenyl)pyruvate + CO2 + NADH + H+ (R01728, EC 1.3.1.12). Catalysed by prephenate dehydrogenase: P303_06555.
3. 3-(4-Hydroxyphenyl)pyruvate <=> L-Tyrosine. L-Tyrosine + 2-Oxoglutarate <=> 3-(4-Hydroxyphenyl)pyruvate + L-Glutamate (R00734, EC 2.6.1.57, 2.6.1.9). Catalysed by histidinol-phosphate aminotransferase: P303_06005; aromatic-amino-acid transaminase: P303_11815.

[Further reactions]
Prephenate => L-Arogenate. Oxaloacetate + L-Arogenate <=> L-Aspartate + Prephenate (R01731, EC 2.6.1.57). Catalysed by aromatic-amino-acid transaminase: P303_11815.
L-Arogenate => L-Phenylalanine. L-Arogenate <=> L-Phenylalanine + H2O + CO2 (R00691, EC 4.2.1.51). Catalysed by chorismate mutase / prephenate dehydratase: P303_06500.
Chorismate => 3-Hydroxybenzoate. Chorismate <=> 3-Hydroxybenzoate + Pyruvate (R10597, EC 4.1.3.45). Catalysed by chorismate lyase / 3-hydroxybenzoate synthase: P303_00390.
Indoleglycerol phosphate <=> Indole. Indoleglycerol phosphate <=> Indole + D-Glyceraldehyde 3-phosphate (R02340, EC 4.2.1.20). Catalysed by tryptophan synthase alpha chain: trpA; tryptophan synthase beta chain: P303_02655.
Indole => L-Tryptophan. L-Serine + Indole <=> L-Tryptophan + H2O (R00674, EC 4.2.1.20). Catalysed by tryptophan synthase alpha chain: trpA; tryptophan synthase beta chain: P303_02655.

[Modules complete in this genome]
Shikimate pathway, phosphoenolpyruvate + erythrose-4P => chorismate (M00022)
Tryptophan biosynthesis, chorismate => tryptophan (M00023)
Phenylalanine biosynthesis, chorismate => phenylpyruvate => phenylalanine (M00024)
Tyrosine biosynthesis, chorismate => HPP => tyrosine (M00025)
